One subsystem of model_modified (SysBioChalmers/EnzymeConstrained_humanModels), a genome-scale metabolic model of Homo sapiens: 48 reactions and 6 genes.

reaction | equation | compartment | EC | gene rule | PMID
HMR 3053 | 12,15,18,21-tetracosatetraenoyl-CoA + 11 CoA + 11 H2O + 11 NAD+ + 7 O2 => 12 acetyl-CoA + 11 H+ + 7 H2O2 + 11 NADH | peroxisome | - | - | -
Acyl Coenzyme A Oxidase | hexacosanoyl-CoA + O2 => (2E)-hexacosenoyl-CoA + H2O2 | peroxisome | 1.3.3.6 | ACOX3 or ACOX1 | -
Enoyl Coenzyme A Hydratase | (2E)-hexacosenoyl-CoA + H2O => 3-hydroxyhexacosanoyl-CoA | peroxisome | 4.2.1.17 | EHHADH | -
3-Hydroxyacyl Coenzyme A Dehydrogenase | 3-hydroxyhexacosanoyl-CoA + NAD+ => 3-oxohexacosanoyl-CoA + H+ + NADH | peroxisome | 1.1.1.35, 1.1.1.211 | EHHADH or HSD17B4 | -
HMR_3060 | 3-oxohexacosanoyl-CoA + CoA => acetyl-CoA + tetracosanoyl-CoA | peroxisome | 2.3.1.16 | ACAA1 or MYO5B | -
Acyl Coenzyme A Oxidase | O2 + tetracosanoyl-CoA => (2E)-tetracosenoyl-CoA + H2O2 | peroxisome | 1.3.3.6 | ACOX3 or ACOX1 | -
Enoyl Coenzyme A Hydratase | (2E)-tetracosenoyl-CoA + H2O => 3-hydroxytetracosanoyl-CoA | peroxisome | 4.2.1.17 | EHHADH | -
3-Hydroxyacyl Coenzyme A Dehydrogenase | 3-hydroxytetracosanoyl-CoA + NAD+ => 3-oxotetracosanoyl-CoA + H+ + NADH | peroxisome | 1.1.1.35, 1.1.1.211 | EHHADH or HSD17B4 | -
Acetyl Coenzyme A C-Acyltransferase | 3-oxotetracosanoyl-CoA + CoA => acetyl-CoA + docosanoyl-CoA | peroxisome | 2.3.1.16 | ACAA1 or MYO5B | -
Acyl Coenzyme A Oxidase | docosanoyl-CoA + O2 => (2E)-docosenoyl-CoA + H2O2 | peroxisome | 1.3.3.6 | ACOX3 or ACOX1 | -
Enoyl Coenzyme A Hydratase | (2E)-docosenoyl-CoA + H2O => 3-hydroxydocosanoyl-CoA | peroxisome | 4.2.1.17 | EHHADH | -
3-Hydroxyacyl Coenzyme A Dehydrogenase | 3-hydroxydocosanoyl-CoA + NAD+ => 3-oxodocosanoyl-CoA + H+ + NADH | peroxisome | 1.1.1.35, 1.1.1.211 | EHHADH or HSD17B4 | -
Acetyl Coenzyme A C-Acyltransferase | 3-oxodocosanoyl-CoA + CoA => acetyl-CoA + eicosanoyl-CoA | peroxisome | 2.3.1.16 | ACAA1 or MYO5B | -
Acyl Coenzyme A Oxidase | eicosanoyl-CoA + O2 => (2E)-eicosenoyl-CoA + H2O2 | peroxisome | 1.3.3.6 | ACOX3 or ACOX1 | -
Enoyl Coenzyme A Hydratase | (2E)-eicosenoyl-CoA + H2O => 3-hydroxyeicosanoyl-CoA | peroxisome | 4.2.1.17 | EHHADH | -
3-Hydroxyacyl Coenzyme A Dehydrogenase | 3-hydroxyeicosanoyl-CoA + NAD+ => 3-oxoeicosanoyl-CoA + H+ + NADH | peroxisome | 1.1.1.35, 1.1.1.211 | EHHADH or HSD17B4 | -
Acetyl Coenzyme A C-Acyltransferase | 3-oxoeicosanoyl-CoA + CoA => acetyl-CoA + stearoyl-CoA | peroxisome | 2.3.1.16 | ACAA1 or MYO5B | -
HMR_3074 | O2 + stearoyl-CoA => (2E)-octadecenoyl-CoA + H2O2 | peroxisome | 1.3.3.6 | ACOX3 or ACOX1 | -
Enoyl Coenzyme A Hydratase | (2E)-octadecenoyl-CoA + H2O => 3-hydroxyoctadecanoyl-CoA | peroxisome | 4.2.1.17 | EHHADH | -
3-Hydroxyacyl Coenzyme A Dehydrogenase | 3-hydroxyoctadecanoyl-CoA + NAD+ => 3-oxooctadecanoyl-CoA + H+ + NADH | peroxisome | 1.1.1.35, 1.1.1.211 | EHHADH or HSD17B4 | -
HMR_3077 | 3-oxooctadecanoyl-CoA + CoA => acetyl-CoA + palmitoyl-CoA | peroxisome | 2.3.1.16 | ACAA1 or MYO5B | -
HMR_3078 | O2 + palmitoyl-CoA => (2E)-hexadecenoyl-CoA + H2O2 | peroxisome | 1.3.3.6 | ACOX3 or ACOX1 | -
HMR_3079 | (2E)-hexadecenoyl-CoA + H2O => (S)-3-hydroxyhexadecanoyl-CoA | peroxisome | 4.2.1.17 | EHHADH | -
HMR_3080 | (S)-3-hydroxyhexadecanoyl-CoA + NAD+ => 3-oxopalmitoyl-CoA + H+ + NADH | peroxisome | 1.1.1.35, 1.1.1.211 | EHHADH or HSD17B4 | -
HMR_3081 | 3-oxopalmitoyl-CoA + CoA => acetyl-CoA + myristoyl-CoA | peroxisome | 2.3.1.16 | ACAA1 or MYO5B | -
HMR_3082 | myristoyl-CoA + O2 => (2E)-tetradecenoyl-CoA + H2O2 | peroxisome | 1.3.3.6 | ACOX3 or ACOX1 | -
HMR_3083 | (2E)-tetradecenoyl-CoA + H2O => (S)-3-hydroxytetradecanoyl-CoA | peroxisome | 4.2.1.17 | EHHADH | -
HMR_3084 | (S)-3-hydroxytetradecanoyl-CoA + NAD+ => 3-oxotetradecanoyl-CoA + H+ + NADH | peroxisome | 1.1.1.35, 1.1.1.211 | EHHADH or HSD17B4 | -
HMR_3085 | 3-oxotetradecanoyl-CoA + CoA => acetyl-CoA + lauroyl-CoA | peroxisome | 2.3.1.16 | ACAA1 or MYO5B | -
HMR_3086 | lauroyl-CoA + O2 => (2E)-dodecenoyl-CoA + H2O2 | peroxisome | 1.3.3.6 | ACOX3 or ACOX1 | -
HMR_3087 | (2E)-dodecenoyl-CoA + H2O => (S)-3-hydroxydodecanoyl-CoA | peroxisome | 4.2.1.17 | EHHADH | -
HMR_3088 | (S)-3-hydroxydodecanoyl-CoA + NAD+ => 3-oxododecanoyl-CoA + H+ + NADH | peroxisome | 1.1.1.35, 1.1.1.211 | EHHADH or HSD17B4 | -
HMR_3089 | 3-oxododecanoyl-CoA + CoA => acetyl-CoA + decanoyl-CoA | peroxisome | 2.3.1.16 | ACAA1 or MYO5B | -
HMR_3090 | decanoyl-CoA + O2 => (2E)-decenoyl-CoA + H2O2 | peroxisome | 1.3.3.6 | ACOX3 or ACOX1 | -
HMR_3091 | (2E)-decenoyl-CoA + H2O => (S)-hydroxydecanoyl-CoA | peroxisome | 4.2.1.17 | EHHADH | -
HMR_3092 | (S)-hydroxydecanoyl-CoA + NAD+ => 3-oxodecanoyl-CoA + H+ + NADH | peroxisome | 1.1.1.35, 1.1.1.211 | EHHADH or HSD17B4 | -
HMR_3093 | 3-oxodecanoyl-CoA + CoA => acetyl-CoA + octanoyl-CoA | peroxisome | 2.3.1.16 | ACAA1 or MYO5B | -
Acyl Coenzyme A Oxidase | O2 + octanoyl-CoA => (2E)-octenoyl-CoA + H2O2 | peroxisome | 1.3.3.6 | ACOX3 or ACOX1 | -
Enoyl Coenzyme A Hydratase | (2E)-octenoyl-CoA + H2O => (S)-hydroxyoctanoyl-CoA | peroxisome | 4.2.1.17 | EHHADH | -
3-Hydroxyacyl Coenzyme A Dehydrogenase | (S)-hydroxyoctanoyl-CoA + NAD+ => 3-oxooctanoyl-CoA + H+ + NADH | peroxisome | 1.1.1.35, 1.1.1.211 | EHHADH or HSD17B4 | -
Acetyl Coenzyme A C-Acyltransferase | 3-oxooctanoyl-CoA + CoA => acetyl-CoA + hexanoyl-CoA | peroxisome | 2.3.1.16 | ACAA1 or MYO5B | -
Acyl Coenzyme A Oxidase | hexanoyl-CoA + O2 => (2E)-hexenoyl-CoA + H2O2 | peroxisome | 1.3.3.6 | ACOX3 or ACOX1 | -
Enoyl Coenzyme A Hydratase | (2E)-hexenoyl-CoA + H2O => (S)-hydroxyhexanoyl-CoA | peroxisome | 4.2.1.17 | EHHADH | -
3-Hydroxyacyl Coenzyme A Dehydrogenase | (S)-hydroxyhexanoyl-CoA + NAD+ => 3-oxohexanoyl-CoA + H+ + NADH | peroxisome | 1.1.1.35, 1.1.1.211 | EHHADH or HSD17B4 | -
Acetyl Coenzyme A C-Acyltransferase | 3-oxohexanoyl-CoA + CoA => acetyl-CoA + butyryl-CoA | peroxisome | 2.3.1.16 | ACAA1 or MYO5B | -
Acyl Coenzyme A Oxidase | butyryl-CoA + O2 => crotonyl-CoA + H2O2 | peroxisome | 1.3.3.6 | ACOX3 or ACOX1 | -
HMR_3103 | crotonyl-CoA + H2O => (S)-3-hydroxybutyryl-CoA | peroxisome | 4.2.1.17 | EHHADH | -
HMR_3104 | (S)-3-hydroxybutyryl-CoA + NAD+ => acetoacetyl-CoA + H+ + NADH | peroxisome | 1.1.1.35, 1.1.1.211 | EHHADH or HSD17B4 | -

Genes: ACOX3, ACOX1, EHHADH, HSD17B4, ACAA1, MYO5B

Subsystem: Beta oxidation of even-chain fatty acids (peroxisomal)